YL31 (AGStecher/OMM12-Resource): Exchange and demand reactions
Organism: Flavonifractor plautii
153 reactions.

Boundary reactions, extracellular space, both ways: Phosphate; L-Glutamate; D-Glucose; Mn2+; Zn2+; L-Lysine; L-Aspartate; Sulfate; L-Arginine; L-Glutamine; Choline; L-Leucine; Galactose; Putrescine; L-Histidine; L-Proline; Co2+; L-Valine; L-Threonine; Spermidine; Thiamin; L-Isoleucine; Vitamin B12; fe3; H+; Uracil; Na+; Citrate; L-Alanine; L-Methionine; BIOT; L-Cysteine; L-Tyrosine; Inosine; Acetate; L-Asparagine; Ca2+; Cd2+; Cytosine; Cu2+; Fe2+; Glycine; K+; Succinate; Cl-; Mg; Pb; TRHL; L-Serine; D-Mannose; Stachyose; Folate; H2O; NH3; Urea; L-Phenylalanine; L-Tryptophan; Pyruvate; Formate; ocdca; Riboflavin; Niacin; PAN.
Boundary reactions, extracellular space, leaves the system: Heme; Ornithine; D-Ribose; Xylose; Maltose; Nitrate; Taurine; L-Arabinose; Ni2+; H2S2O3; BET; Cytidine; XAN; Guanosine; L-Malate; Adenosine; Fumarate; GLCN; L-Inositol; LACT; Amylotriose; Molybdate; Propionate; PPi; Puromycin; L-Rhamnose; Xanthosine; Allantoin; Butyrate; L-Fucose; Deoxyguanosine; D-Galactonate; Hg2+; Maltotetraose; D-Arabinose; CoA; Maltoheptaose; Maltodextrin; Benzoate; Itaconate; mql7; Menaquinone 7; methymenaquinol 7; methylmenaquinone 7; GABA; D-Mannitol; Deoxycholate; beta-Lactose; Lacto-N-biose; Cholate; 3alpha,7alpha-Dihydroxy-12-oxo-5beta-cholanate; CO2; O2; 5-Methylthio-D-ribose; (R)-1,2-Propanediol; 1,2-Propanediol; Acetaldehyde; HCN; DMSO; Methyl sulfide; Ethanol; Formaldehyde; D-Glyceraldehyde; H2O2; H2S; H2; indol; Nitrous oxide; NO; Propanal; (CH3)3NO; MTTL; Methane; CO; Methanol; N2; hn; n-Butanol; Acetone; 1,3-Propanediol; Melibiose; Uridine; NAD; GTP; Glycocholate; Taurocholate; Glycochenodeoxycholate; Agmatine.
Boundary reactions, cytosol, leaves the system: p-Cresol; Biomass.